Citric Acid Cycle in Bacteroides coprophilus DSM 18228 JCM 13818
Subsystem of EMBL GEMs Bacteroides coprophilus DSM 18228 JCM 13818, a genome-scale metabolic model of Bacteroides coprophilus DSM 18228 JCM 13818. It holds 5 reactions and 5 genes.
The model file names no subsystems; reactions are grouped by the subsystem or pathway that their identifiers have in BiGG, VMH, KEGG or MetaCyc, so a group may be only a fragment of its pathway.

- Citrate ⇌ Isocitrate in the cytosol. Aconitase (EC 4.2.1.3), encoded by I6J50_RS01375 [WP_008141200_1].
- Isocitrate + Nicotinamide adenine dinucleotide phosphate ⇌ 2-Oxoglutarate + CO2 + Nicotinamide adenine dinucleotide phosphate - reduced in the cytosol. Isocitrate dehydrogenase (NADP) (EC 1.1.1.42), encoded by icd [WP_040311161_1].
- Coenzyme A + S Succinyldihydrolipoamide → Succinyl-CoA + Dihydrolipoamide in the cytosol. Oxoglutarate dehydrogenase (dihydrolipoamide S-succinyltransferase) (EC 2.3.1.61), no gene assigned.
- Fumarate + H2O ⇌ L-Malate in the cytosol. Fumarase (EC 4.2.1.2), encoded by I6J50_RS12810 [WP_008143908_1].
- L-Malate + Nicotinamide adenine dinucleotide ⇌ H+ + Nicotinamide adenine dinucleotide - reduced + Oxaloacetate in the cytosol. Malate dehydrogenase (EC 1.1.1.37), encoded by I6J50_RS00205 [WP_008143456_1] or I6J50_RS17205 [WP_008143641_1].

Genes: I6J50_RS01375, I6J50_RS12810, icd, I6J50_RS00205, I6J50_RS17205